Cardiolipin Biosynthesis CL(18:1(11Z)/20:0/20:3(5Z,8Z,11Z)/20:4(8Z,11Z,14Z,17Z)) (SMP0085205, PW086223)

Organism: Caenorhabditis elegans
Category: Metabolite Pathway / Metabolic

Summary:
Cardiolipin (CL) is an important component of the inner mitochondrial membrane where it constitutes about 20% of the total lipid composition. It is essential for the optimal function of numerous enzymes that are involved in mitochondrial energy metabolism (Wikipedia). Cardiolipin biosynthesis occurs mainly in the mitochondria, but there also exists an alternative synthesis route for CDP-diacylglycerol that takes place in the endoplasmic reticulum. This second route may supplement this pathway. All membrane-localized enzymes are coloured dark green in the image. First, dihydroxyacetone phosphate (or glycerone phosphate) from glycolysis is used by the cytosolic enzyme glycerol-3-phosphate dehydrogenase [NAD(+)] to synthesize sn-glycerol 3-phosphate. Second, the mitochondrial outer membrane enzyme glycerol-3-phosphate acyltransferase esterifies an acyl-group to the sn-1 position of sn-glycerol 3-phosphate to form 1-acyl-sn-glycerol 3-phosphate (lysophosphatidic acid or LPA). Third, the enzyme 1-acyl-sn-glycerol-3-phosphate acyltransferase converts LPA into phosphatidic acid (PA or 1,2-diacyl-sn-glycerol 3-phosphate) by esterifying an acyl-group to the sn-2 position of the glycerol backbone. PA is then transferred to the inner mitochondrial membrane to continue cardiolipin synthesis. Fourth, magnesium-dependent phosphatidate cytidylyltransferase catalyzes the conversion of PA into CDP-diacylglycerol. Fifth, CDP-diacylglycerol--glycerol-3-phosphate 3-phosphatidyltransferase synthesizes phosphatidylglycerophosphate (PGP). Sixth, phosphatidylglycerophosphatase and protein-tyrosine phosphatase dephosphorylates PGP to form phosphatidylglycerol (PG). Last, cardiolipin synthase catalyzes the synthesis of cardiolipin by transferring a phosphatidyl group from a second CDP-diacylglycerol to PG.

Proteins:
Probable glycerol-3-phosphate dehydrogenase 2 (gpdh-2, P34517); Probable cardiolipin synthase (CMP-forming) (crls-1, O01916); Uncharacterized protein (F13D11.3, Q19388); CDP-diacylglycerol--glycerol-3-phosphate 3-phosphatidyltransferase (pgs-1, Q9BL79); Phosphatidate cytidylyltransferase (cdgs-1, P53439); Putative 1-acyl-sn-glycerol-3-phosphate acyltransferase acl-1 (acl-1, Q93841); Probable glycerol-3-phosphate acyltransferase, mitochondrial (acl-6, Q22949)

Metabolites:
CDP-DG(18:1(11Z)/20:0); CDP-DG(20:3(5Z,8Z,11Z)/20:4(8Z,11Z,14Z,17Z)); CL(18:1(11Z)/20:0/20:3(5Z,8Z,11Z)/20:4(8Z,11Z,14Z,17Z)); Coenzyme A; Cytidine monophosphate; Cytidine triphosphate; Dihydroxyacetone phosphate; Eicosanoyl-CoA; Glycerol 3-phosphate; Hydrogen Ion; LPA(18:1(11Z)/0:0); NAD; NADH; PA(18:1(11Z)/20:0); PG(18:1(11Z)/20:0); PGP(18:1(11Z)/20:0); Phosphate; Pyrophosphate; Water; cis-Vaccenoyl-CoA

Reactions and transport:
1. NADH + Dihydroxyacetone phosphate + Hydrogen Ion => NAD + Glycerol 3-phosphate; catalysed by Glycerol-3-phosphate dehydrogenase [NAD(+)], cytoplasmic (gpdh-2)
2. Glycerol 3-phosphate + cis-Vaccenoyl-CoA => Coenzyme A + LPA(18:1(11Z)/0:0); catalysed by Probable glycerol-3-phosphate acyltransferase, mitochondrial (acl-6)
3. Eicosanoyl-CoA + LPA(18:1(11Z)/0:0) => Coenzyme A + PA(18:1(11Z)/20:0); catalysed by Putative 1-acyl-sn-glycerol-3-phosphate acyltransferase acl-1 (acl-1)
4. Transport: PA(18:1(11Z)/20:0) [Mitochondrial Outer Membrane] => PA(18:1(11Z)/20:0) [Mitochondrial Inner Membrane]
5. Cytidine triphosphate + PA(18:1(11Z)/20:0) => Pyrophosphate + CDP-DG(18:1(11Z)/20:0); catalysed by Phosphatidate cytidylyltransferase (cdgs-1); EC 2.7.7.41
6. CDP-DG(18:1(11Z)/20:0) + Glycerol 3-phosphate => Cytidine monophosphate + PGP(18:1(11Z)/20:0); catalysed by CDP-diacylglycerol--glycerol-3-phosphate 3-phosphatidyltransferase (pgs-1); EC 2.7.8.5
7. Water + PGP(18:1(11Z)/20:0) => PG(18:1(11Z)/20:0) + Phosphate; catalysed by Uncharacterized protein (F13D11.3)
8. PG(18:1(11Z)/20:0) + CDP-DG(20:3(5Z,8Z,11Z)/20:4(8Z,11Z,14Z,17Z)) => Cytidine monophosphate + CL(18:1(11Z)/20:0/20:3(5Z,8Z,11Z)/20:4(8Z,11Z,14Z,17Z)); catalysed by Probable cardiolipin synthase (CMP-forming) (crls-1)

Linked pathways:
Glycolysis via Dihydroxyacetone phosphate

References:
PMID 22409430, PMID 28978773, PMID 26121959, PMID 7906398, PMID 9851916, PMID 24449268